One subsystem of Path2Models BMID000000141573, a genome-scale metabolic model of Burkholderia mallei (strain ATCC 23344): 20 reactions and 21 genes.
The model assigns no subsystems; reactions are grouped by the KEGG pathway of their KEGG reaction, so a group may be only a fragment of its pathway. Arrows are two-way because the pipeline did not curate directions.

1. N-Carbamoyl-beta-alanine amidohydrolase, EC 3.5.1.6
   2 H(+) + H2O + N-carbamoyl-beta-alaninate <=> CO(2) + beta-alanine zwitterion + NH4(+)  (intracellular)
   Genes: BMAA1099

2. (R)-Pantoate:beta-alanine ligase (AMP-forming), EC 6.3.2.1
   H(+) + diphosphate(3-) + AMP + (R)-pantothenate <=> beta-alanine zwitterion + ATP + (R)-pantoate  (intracellular)
   Genes: BMA0701

3. L-aspartate 1-carboxy-lyase (beta-alanine-forming), EC 4.1.1.11, 4.1.1.15
   H(+) + L-aspartate(1-) <=> CO(2) + beta-alanine zwitterion  (intracellular)
   Genes: BMA0700

4. Pantothenate amidohydrolase, EC 3.5.1.22
   H2O + (R)-pantothenate <=> beta-alanine zwitterion + (R)-pantoate  (intracellular)
   Genes: BMA0701

5. (R)-Pantoate:NADP+ 2-oxidoreductase, EC 1.1.1.169
   H(+) + NADPH + 2-dehydropantoate <=> NADP(+) + (R)-pantoate  (intracellular)
   Genes: BMA0348 or BMA1471 or BMA2264

6. 2,3-Dihydroxy-3-methylbutanoate:NADP+ oxidoreductase (isomerizing), EC 1.1.1.86
   H(+) + 2-acetyllactate + NADPH <=> NADP(+) + 2,3-dihydroxy-3-methylbutanoate  (intracellular)
   Genes: BMA1846 or BMAA1453

7. 2,3-Dihydroxy-3-methylbutanoate hydro-lyase, EC 4.2.1.9
   2,3-dihydroxy-3-methylbutanoate <=> H2O + 3-methyl-2-oxobutanoate  (intracellular)
   Genes: BMA0677

8. L-Valine:2-oxoglutarate aminotransferase, EC 2.6.1.42, 2.6.1.6
   3-methyl-2-oxobutanoate + L-glutamate <=> L-valine zwitterion + 2-oxoglutarate  (intracellular)
   Genes: BMA0293

9. 5,10-Methylenetetrahydrofolate:3-methyl-2-oxobutanoate hydroxymethyltransferase, EC 2.1.2.11
   (6R)-5,10-methylenetetrahydrofolate + H2O + 3-methyl-2-oxobutanoate <=> (6S)-5,6,7,8-tetrahydrofolate + 2-dehydropantoate  (intracellular)
   Genes: BMA2323

10. pyruvate:pyruvate acetaldehydetransferase (decarboxylating), EC 2.2.1.6, 4.1.3.18
   H(+) + 2 pyruvate <=> CO(2) + 2-acetyllactate  (intracellular)
   Genes: BMA1847 or BMA1848 or BMA2989 or BMAA0212

11. N-[(R)-4'-Phosphopantothenoyl]-L-cysteine carboxy-lyase, EC 4.1.1.36
   H(+) + N-[(R)-4-phosphonatopantothenoyl]-L-cysteinate <=> CO(2) + D-pantetheine 4'-phosphate  (intracellular)
   Genes: BMA2244

12. ATP:pantothenate 4'-phosphotransferase, EC 2.7.1.33, 2.7.1.34
   H(+) + D-pantetheine 4'-phosphate + ADP <=> pantetheine + ATP  (intracellular)
   Genes: BMA0070

13. ATP:pantetheine-4'-phosphate adenylyltransferase, EC 2.7.7.3
   H(+) + ATP + D-pantetheine 4'-phosphate <=> diphosphate(3-) + 3'-dephospho-CoA(2-)  (intracellular)
   Genes: BMA3125

14. ATP:dephospho-CoA 3'-phosphotransferase, EC 2.7.1.24
   H(+) + CoA + ADP <=> ATP + 3'-dephospho-CoA(2-)  (intracellular)
   Genes: BMA2534

15. Dephospho-CoA nucleotidohydrolase, EC 3.6.1.9
   H2O + 3'-dephospho-CoA(2-) <=> 2 H(+) + AMP + D-pantetheine 4'-phosphate  (intracellular)
   Genes: BMA3125

16. (R)-4'-Phosphopantothenate:L-cysteine ligase, EC 6.3.2.5
   H(+) + diphosphate(3-) + AMP + N-[(R)-4-phosphonatopantothenoyl]-L-cysteinate <=> ATP + (R)-4'-phosphopantothenate + L-cysteine zwitterion  (intracellular)
   Genes: BMA2244

17. (R)-4'-Phosphopantothenate:L-cysteine ligase, EC 6.3.2.5
   (R)-4'-phosphopantothenate + L-cysteine zwitterion + CTP(3-) <=> H(+) + diphosphate(3-) + CMP + N-[(R)-4-phosphonatopantothenoyl]-L-cysteinate  (intracellular)
   Genes: BMA2244

18. ATP:pantothenate 4'-phosphotransferase, EC 2.7.1.33
   H(+) + N-[(R)-4-phosphonatopantothenoyl]-L-cysteinate + ADP <=> ATP + N-[(R)-pantothenoyl]-L-cysteinate  (intracellular)
   Genes: BMA0070

19. ATP:pantothenate 4'-phosphotransferase, EC 2.7.1.33
   H(+) + (R)-4'-phosphopantothenate + ADP <=> ATP + (R)-pantothenate  (intracellular)
   Genes: BMA0070

20. CoA:apo-[acyl-carrier-protein] pantetheinephosphotransferase, EC 2.7.8.-, 2.7.8.7
   CoA + apo-[acyl-carrier protein] <=> adenosine 3',5'-bisphosphate + holo-[acyl-carrier protein]  (intracellular)
   Genes: BMA0547 or BMAA2003

Genes: BMAA1099, BMA0293, BMA0677, BMA1847, BMA1848, BMA2989, BMAA0212, BMA0701, BMA0700, BMA2534, BMA0547, BMAA2003, BMA0070, BMA2244, BMA0348, BMA1471, BMA2264, BMA2323, BMA1846, BMAA1453, BMA3125

Subsystem: Pantothenate and CoA biosynthesis